One subsystem of KBase model GCF_000525635.1, a genome-scale metabolic model of Kutzneria viridogrisea DSM 43870: 8 reactions and 13 genes.
The model file names no subsystems; reactions are grouped by the subsystem or pathway that their identifiers have in BiGG, VMH, KEGG or MetaCyc, so a group may be only a fragment of its pathway.

reaction | equation | compartment | EC | gene rule | PMID
5-methyltetrahydrofolate:NADP+ oxidoreductase | NADP + 5-Methyltetrahydrofolate <=> NADPH + H+ + 5-10-Methylenetetrahydrofolate | cytosol | 1.5.1.20 | KALB_RS33080 | -
5,10-methylenetetrahydrofolate:NADP+ oxidoreductase | NADP + 5-10-Methylenetetrahydrofolate <=> NADPH + 5-10-Methenyltetrahydrofolate | cytosol | 1.5.1.5 | KALB_RS39675 and KALB_RS32965 | -
5,10-Methenyltetrahydrofolate 5-hydrolase(decyclizing) | H2O + 5-10-Methenyltetrahydrofolate <=> H+ + 10-Formyltetrahydrofolate | cytosol | 3.5.4.9 | KALB_RS39675 and KALB_RS32965 | -
5-Formiminotetrahydrofolate ammonia-lyase (cyclizing) | NH3 + 5-10-Methenyltetrahydrofolate => 2 H+ + 5-Formiminotetrahydrofolate | cytosol | 4.3.1.4 | KALB_RS32960 | -
5-methyltetrahydrofolate:NAD+ oxidoreductase | NAD + 5-Methyltetrahydrofolate <=> NADH + H+ + 5-10-Methylenetetrahydrofolate | cytosol | 1.5.1.20 | KALB_RS33080 | -
5-Formyltetrahydrofolate cyclo-ligase (ADP-forming) | ATP + 5-Formyltetrahydrofolate => ADP + Phosphate + 5-10-Methenyltetrahydrofolate | cytosol | 6.3.3.2 | KALB_RS03725 | -
5,6,7,8-Tetrahydrofolate:NADP+ oxidoreductase | NADP + Tetrahydrofolate <=> NADPH + H+ + Dihydrofolate | cytosol | 1.5.1.3 | KALB_RS20750 and KALB_RS14525 and KALB_RS17190 and KALB_RS14600 and KALB_RS32085 and KALB_RS26995 and KALB_RS21015 and KALB_RS11500 | -
Dihydrofolate:NADP+ oxidoreductase | NADP + Dihydrofolate <=> NADPH + H+ + Folate | cytosol | 1.5.1.3 | KALB_RS20750 and KALB_RS14525 and KALB_RS17190 and KALB_RS14600 and KALB_RS32085 and KALB_RS26995 and KALB_RS21015 and KALB_RS11500 | -

Genes: KALB_RS33080, KALB_RS39675, KALB_RS32965, KALB_RS32960, KALB_RS03725, KALB_RS20750, KALB_RS14525, KALB_RS17190, KALB_RS14600, KALB_RS32085, KALB_RS26995, KALB_RS21015, KALB_RS11500

Subsystem: One carbon pool by folate